Pathway: Metabolic pathways - Methylomonas methanica (part 3 of 7)
KEGG pathway mmt01100
Organism: Methylomonas methanica (Prokaryotes > Bacteria > other Gammaproteobacteria > Methylomonas)
The steps and any description are KEGG's general ones. This genome's genes are matched to them by orthology.

## GDP-D-Rha4N biosynthesis, Fru-6P => GDP-D-Rha4N (module M01006, complete in this genome)
(1) D-Fructose 6-phosphate <=> D-Mannose 6-phosphate. D-Mannose 6-phosphate <=> D-Fructose 6-phosphate (R00772, EC 5.3.1.8). Catalysed by mannose-1-phosphate guanylyltransferase / mannose-6-phosphate isomerase: Metme_1222.
(2) D-Mannose 6-phosphate <=> D-Mannose 1-phosphate (R01818, EC 5.4.2.8). Catalysed by phosphomannomutase: Metme_3866; phosphomannomutase / phosphoglucomutase: Metme_3325.
(3) D-Mannose 1-phosphate <=> GDP-mannose. GTP + D-Mannose 1-phosphate <=> Diphosphate + GDP-mannose (R00885, EC 2.7.7.13). Catalysed by mannose-1-phosphate guanylyltransferase / mannose-6-phosphate isomerase: Metme_1222.
(4) GDP-mannose <=> GDP-4-dehydro-6-deoxy-D-mannose. GDP-mannose <=> GDP-4-dehydro-6-deoxy-D-mannose + H2O (R00888, EC 4.2.1.47). Catalysed by GDPmannose 4,6-dehydratase: Metme_4270.
(5) GDP-4-dehydro-6-deoxy-D-mannose <=> GDP-4-amino-4,6-dideoxy-alpha-D-mannose. GDP-4-amino-4,6-dideoxy-alpha-D-mannose + 2-Oxoglutarate <=> GDP-4-dehydro-6-deoxy-D-mannose + L-Glutamate (R10460, EC 2.6.1.102). Catalysed by perosamine synthetase: Metme_1187.

## Adenine ribonucleotide biosynthesis, IMP => ADP,ATP (module M00049, complete in this genome)
(1) IMP <=> N6-(1,2-Dicarboxyethyl)-AMP. GTP + IMP + L-Aspartate <=> GDP + Orthophosphate + N6-(1,2-Dicarboxyethyl)-AMP (R01135, EC 6.3.4.4). Catalysed by adenylosuccinate synthase: Metme_2840.
(2) N6-(1,2-Dicarboxyethyl)-AMP <=> AMP. N6-(1,2-Dicarboxyethyl)-AMP <=> Fumarate + AMP (R01083, EC 4.3.2.2). Catalysed by adenylosuccinate lyase: Metme_3053.
(3) AMP <=> ADP. ATP + AMP <=> 2 ADP (R00127, EC 2.7.4.3). Catalysed by adenylate kinase: Metme_4019.
(4) ADP <=> ATP. ATP + NDP <=> ADP + Nucleoside triphosphate (R00331, EC 2.7.4.6). Catalysed by nucleoside-diphosphate kinase: Metme_3940.

## CMP-KDO biosynthesis, ribulose-5P => CMP-KDO (module M00063, complete in this genome)
(1) D-Ribulose 5-phosphate <=> D-Arabinose 5-phosphate. D-Arabinose 5-phosphate <=> D-Ribulose 5-phosphate (R01530, EC 5.3.1.13). Catalysed by arabinose-5-phosphate isomerase: Metme_0702.
(2) D-Arabinose 5-phosphate <=> 3-Deoxy-D-manno-octulosonate 8-phosphate. 3-Deoxy-D-manno-octulosonate 8-phosphate + Orthophosphate <=> Phosphoenolpyruvate + D-Arabinose 5-phosphate + H2O (R03254, EC 2.5.1.55). Catalysed by 2-dehydro-3-deoxyphosphooctonate aldolase (KDO 8-P synthase): Metme_3408.
(3) 3-Deoxy-D-manno-octulosonate 8-phosphate <=> 3-Deoxy-D-manno-octulosonate. 3-Deoxy-D-manno-octulosonate 8-phosphate + H2O <=> 3-Deoxy-D-manno-octulosonate + Orthophosphate (R03350, EC 3.1.3.45). Catalysed by 3-deoxy-D-manno-octulosonate 8-phosphate phosphatase (KDO 8-P phosphatase): Metme_0703.
(4) 3-Deoxy-D-manno-octulosonate <=> CMP-3-deoxy-D-manno-octulosonate. CTP + 3-Deoxy-D-manno-octulosonate <=> Diphosphate + CMP-3-deoxy-D-manno-octulosonate (R03351, EC 2.7.7.38). Catalysed by 3-deoxy-manno-octulosonate cytidylyltransferase (CMP-KDO synthetase): Metme_2666.

## C1-unit interconversion, prokaryotes (module M00140, complete in this genome)
(1) Tetrahydrofolate <=> 5,10-Methylenetetrahydrofolate. 5,10-Methylenetetrahydrofolate + Glycine + H2O <=> Tetrahydrofolate + L-Serine (R00945, EC 2.1.2.1). Catalysed by glycine hydroxymethyltransferase: Metme_2717.
(2) 5,10-Methylenetetrahydrofolate <=> 5,10-Methenyltetrahydrofolate. 5,10-Methylenetetrahydrofolate + NADP+ <=> 5,10-Methenyltetrahydrofolate + NADPH (R01220, EC 1.5.1.5). Catalysed by methylenetetrahydrofolate/methylenetetrahydromethanopterin dehydrogenase (NADP+): Metme_2715.
(3) 5,10-Methenyltetrahydrofolate <=> 10-Formyltetrahydrofolate. 5,10-Methenyltetrahydrofolate + H2O <=> 10-Formyltetrahydrofolate + H+ (R01655, EC 3.5.4.9). Catalysed by methenyltetrahydrofolate cyclohydrolase: Metme_3949.
(4) 10-Formyltetrahydrofolate <=> Tetrahydrofolate. Tetrahydrofolate + Formate + ATP <=> ADP + Orthophosphate + 10-Formyltetrahydrofolate (R00943, EC 6.3.4.3). Catalysed by formate--tetrahydrofolate ligase: Metme_2184, Metme_3115.

## Entner-Doudoroff pathway, glucose-6P => glyceraldehyde-3P + pyruvate (module M00008, complete in this genome)
(1) beta-D-Glucose 6-phosphate <=> D-Glucono-1,5-lactone 6-phosphate. Reaction R02736 (Metme_0553, Metme_0649, Metme_0813, Metme_2910), as in step 1 of module M00004.
(2) D-Glucono-1,5-lactone 6-phosphate <=> 6-Phospho-D-gluconate. Reaction R02035 (Metme_2911, Metme_0183), as in step 2 of module M00004.
(3) 6-Phospho-D-gluconate <=> 2-Dehydro-3-deoxy-6-phospho-D-gluconate. 6-Phospho-D-gluconate <=> 2-Dehydro-3-deoxy-6-phospho-D-gluconate + H2O (R02036, EC 4.2.1.12). Catalysed by phosphogluconate dehydratase: Metme_2913.
(4) 2-Dehydro-3-deoxy-6-phospho-D-gluconate <=> D-Glyceraldehyde 3-phosphate + Pyruvate (R05605, EC 4.1.2.14). Catalysed by 2-dehydro-3-deoxyphosphogluconate aldolase / (4S)-4-hydroxy-2-oxoglutarate aldolase: Metme_2914.

## Assimilatory sulfate reduction, sulfate => H2S (module M00176, complete in this genome)
(1) Sulfate <=> Adenylyl sulfate. ATP + Sulfate <=> Diphosphate + Adenylyl sulfate (R00529, EC 2.7.7.4). Catalysed by sulfate adenylyltransferase subunit 1: Metme_0519; sulfate adenylyltransferase subunit 2: Metme_0520.
(2) Adenylyl sulfate <=> 3'-Phosphoadenylyl sulfate. ATP + Adenylyl sulfate <=> ADP + 3'-Phosphoadenylyl sulfate (R00509, EC 2.7.1.25). Catalysed by adenylylsulfate kinase: Metme_3909.
(3) 3'-Phosphoadenylyl sulfate <=> Sulfite. Thioredoxin + 3'-Phosphoadenylyl sulfate <=> Thioredoxin disulfide + Sulfite + Adenosine 3',5'-bisphosphate (R02021, EC 1.8.4.8). Catalysed by phosphoadenosine phosphosulfate reductase: Metme_3187.
(4) Sulfite <=> Hydrogen sulfide. Hydrogen sulfide + 3 NADP+ + 3 H2O <=> Sulfite + 3 NADPH + 3 H+ (R00858, EC 1.8.1.2). Catalysed by sulfite reductase (NADPH) flavoprotein alpha-component: Metme_1629; sulfite reductase (NADPH) hemoprotein beta-component: Metme_0277.

## Isoleucine biosynthesis, pyruvate => 2-oxobutanoate (module M00535, complete in this genome)
(1) Pyruvate <=> (R)-2-Methylmalate. Acetyl-CoA + Pyruvate + H2O <=> (R)-2-Methylmalate + CoA (R07399, EC 2.3.3.21). Catalysed by (R)-citramalate synthase: Metme_0870.
(2) (R)-2-Methylmalate <=> 2-Methylmaleate. (R)-2-Methylmalate <=> 2-Methylmaleate + H2O (R03896, EC 4.2.1.35). Catalysed by 3-isopropylmalate/(R)-2-methylmalate dehydratase large subunit: Metme_4020; 3-isopropylmalate/(R)-2-methylmalate dehydratase small subunit: Metme_4021.
(3) 2-Methylmaleate <=> D-erythro-3-Methylmalate. 2-Methylmaleate + H2O <=> D-erythro-3-Methylmalate (R03898, EC 4.2.1.35). Catalysed by 3-isopropylmalate/(R)-2-methylmalate dehydratase large subunit: Metme_4020; 3-isopropylmalate/(R)-2-methylmalate dehydratase small subunit: Metme_4021.
(4) D-erythro-3-Methylmalate <=> 2-Oxobutanoate. 2-Oxobutanoate + CO2 + NADH + H+ <=> D-erythro-3-Methylmalate + NAD+ (R00994, EC 1.1.1.85). Catalysed by 3-isopropylmalate dehydrogenase: Metme_0869, Metme_4022.

## UDP-Glc biosynthesis, Glc => UDP-Glc (module M00549, complete in this genome)
(1) alpha-D-Glucose <=> alpha-D-Glucose 6-phosphate. ATP + alpha-D-Glucose <=> ADP + alpha-D-Glucose 6-phosphate (R01786, EC 2.7.1.2). Catalysed by glucokinase: Metme_4375. Alternatively: Polyphosphate + alpha-D-Glucose <=> Polyphosphate + alpha-D-Glucose 6-phosphate (R02189, EC 2.7.1.63). Catalysed by polyphosphate glucokinase: Metme_3726.
(2) alpha-D-Glucose 6-phosphate <=> D-Glucose 1-phosphate. D-Glucose 1-phosphate <=> alpha-D-Glucose 6-phosphate (R00959, EC 5.4.2.2). Catalysed by phosphoglucomutase: Metme_0377; phosphomannomutase / phosphoglucomutase: Metme_3325.
(3) D-Glucose 1-phosphate <=> UDP-glucose. UTP + D-Glucose 1-phosphate <=> Diphosphate + UDP-glucose (R00289, EC 2.7.7.9). Catalysed by UTP--glucose-1-phosphate uridylyltransferase: Metme_0633.

## Glycine cleavage system (module M00621, complete in this genome)
(1) Glycine + Lipoylprotein <=> [Protein]-S8-aminomethyldihydrolipoyllysine + CO2 (R03425, EC 1.4.4.2). Catalysed by glycine cleavage system P protein (glycine dehydrogenase): Metme_2180.
(2) [Protein]-S8-aminomethyldihydrolipoyllysine + Tetrahydrofolate <=> Dihydrolipoylprotein + 5,10-Methylenetetrahydrofolate + Ammonia (R04125, EC 2.1.2.10). Catalysed by glycine cleavage system T protein (aminomethyltransferase): Metme_2179.
(3) Dihydrolipoylprotein <=> Lipoylprotein. Dihydrolipoylprotein + NAD+ <=> Lipoylprotein + NADH + H+ (R03815, EC 1.8.1.4). Catalysed by dihydrolipoyl dehydrogenase: Metme_4454.
(4) From the substrate of step 2: Glycine + Tetrahydrofolate <=> Ammonia + 5,10-Methylenetetrahydrofolate. Glycine + Tetrahydrofolate + NAD+ <=> 5,10-Methylenetetrahydrofolate + Ammonia + CO2 + NADH + H+ (R01221, EC 1.4.1.27). Catalysed by glycine cleavage system P protein (glycine dehydrogenase): Metme_2180; dihydrolipoyl dehydrogenase: Metme_4454; glycine cleavage system T protein (aminomethyltransferase): Metme_2179; glycine cleavage system H protein: Metme_1837.

## Leucine biosynthesis, 2-oxoisovalerate => 2-oxoisocaproate (module M00432, complete in this genome)
(1) 3-Methyl-2-oxobutanoic acid + Acetyl-CoA <=> alpha-Isopropylmalate. alpha-Isopropylmalate + CoA <=> Acetyl-CoA + 3-Methyl-2-oxobutanoic acid + H2O (R01213, EC 2.3.3.13). Catalysed by 2-isopropylmalate synthase: Metme_0897, Metme_2113.
(2) alpha-Isopropylmalate => (2R,3S)-3-Isopropylmalate. alpha-Isopropylmalate <=> 2-Isopropylmaleate + H2O (R03968, EC 4.2.1.33). Catalysed by 3-isopropylmalate/(R)-2-methylmalate dehydratase large subunit: Metme_4020; 3-isopropylmalate/(R)-2-methylmalate dehydratase small subunit: Metme_4021. Then: (2R,3S)-3-Isopropylmalate <=> 2-Isopropylmaleate + H2O (R04001, EC 4.2.1.33). Catalysed by 3-isopropylmalate/(R)-2-methylmalate dehydratase large subunit: Metme_4020; 3-isopropylmalate/(R)-2-methylmalate dehydratase small subunit: Metme_4021.
(3) (2R,3S)-3-Isopropylmalate <=> 4-Methyl-2-oxopentanoate. (2R,3S)-3-Isopropylmalate + NAD+ <=> (2S)-2-Isopropyl-3-oxosuccinate + NADH + H+ (R04426, EC 1.1.1.85). Catalysed by 3-isopropylmalate dehydrogenase: Metme_0869, Metme_4022. Then: 4-Methyl-2-oxopentanoate + CO2 <=> (2S)-2-Isopropyl-3-oxosuccinate (R01652). Non-enzymatic.

## Fatty acid biosynthesis, initiation (module M00082, complete in this genome)
(1) Acetyl-CoA <=> Malonyl-CoA. ATP + Acetyl-CoA + HCO3- <=> ADP + Orthophosphate + Malonyl-CoA (R00742, EC 6.4.1.2). Catalysed by acetyl-CoA carboxylase, biotin carboxylase subunit: Metme_1744; acetyl-CoA carboxylase carboxyl transferase subunit alpha: Metme_3400; acetyl-CoA carboxylase carboxyl transferase subunit beta: Metme_0607; acetyl-CoA carboxylase biotin carboxyl carrier protein: Metme_1743.
(2) Malonyl-CoA <=> Malonyl-[acyl-carrier protein]. Malonyl-CoA + Acyl-carrier protein <=> CoA + Malonyl-[acyl-carrier protein] (R01626, EC 2.3.1.39). Catalysed by [acyl-carrier-protein] S-malonyltransferase: Metme_1088.
(3) From the substrate of step 1: Acetyl-CoA <=> Acetyl-[acyl-carrier protein]. Reaction R01624. No gene is listed for this step.
(4) Acetyl-[acyl-carrier protein] + Malonyl-[acyl-carrier protein] <=> Acetoacetyl-[acp]. Reaction R04355 (Metme_0336, Metme_2450, Metme_4175, Metme_3490, Metme_4178), as in step 1 of module M00083.
Alternative to steps 3-4: Acetyl-CoA + Malonyl-[acyl-carrier protein] <=> Acetoacetyl-[acp]. Acetyl-CoA + Malonyl-[acyl-carrier protein] <=> Acetoacetyl-[acp] + CoA + CO2 (R10707, EC 2.3.1.180). Catalysed by 3-oxoacyl-[acyl-carrier-protein] synthase III: Metme_1087.

## Pyruvate oxidation, pyruvate => acetyl-CoA (module M00307, complete in this genome)
(1) Pyruvate + Thiamin diphosphate => 2-(alpha-Hydroxyethyl)thiamine diphosphate. Pyruvate + Thiamin diphosphate <=> 2-(alpha-Hydroxyethyl)thiamine diphosphate + CO2 (R00014, EC 1.2.4.1, 2.2.1.6). Catalysed by pyruvate dehydrogenase E1 component: Metme_4450; acetolactate synthase I/II/III large subunit: Metme_0952, Metme_1122; acetolactate synthase I/III small subunit: Metme_0951.
(2) 2-(alpha-Hydroxyethyl)thiamine diphosphate + Enzyme N6-(lipoyl)lysine <=> [Dihydrolipoyllysine-residue acetyltransferase] S-acetyldihydrolipoyllysine + Thiamin diphosphate (R03270, EC 1.2.4.1). Catalysed by pyruvate dehydrogenase E1 component: Metme_4450.
(3) [Dihydrolipoyllysine-residue acetyltransferase] S-acetyldihydrolipoyllysine => Acetyl-CoA + Enzyme N6-(dihydrolipoyl)lysine. Acetyl-CoA + Enzyme N6-(dihydrolipoyl)lysine <=> CoA + [Dihydrolipoyllysine-residue acetyltransferase] S-acetyldihydrolipoyllysine (R02569, EC 2.3.1.12). Catalysed by pyruvate dehydrogenase E2 component (dihydrolipoyllysine-residue acetyltransferase): Metme_4451.
Alternative to steps 1-3: Pyruvate <=> Acetyl-CoA. Pyruvate + CoA + NAD+ <=> Acetyl-CoA + CO2 + NADH + H+ (R00209, EC 1.2.1.104). Catalysed by pyruvate dehydrogenase E1 component: Metme_4450; dihydrolipoyl dehydrogenase: Metme_4454; pyruvate dehydrogenase E2 component (dihydrolipoyllysine-residue acetyltransferase): Metme_4451. Alternatively: 2 Reduced ferredoxin + Acetyl-CoA + CO2 + 2 H+ <=> 2 Oxidized ferredoxin + Pyruvate + CoA (R01196, EC 1.2.7.1). Catalysed by pyruvate-ferredoxin/flavodoxin oxidoreductase: Metme_2776. Alternatively: Pyruvate + CoA + Oxidized flavodoxin <=> Acetyl-CoA + CO2 + Reduced flavodoxin (R10866, EC 1.2.8.1). Catalysed by pyruvate-ferredoxin/flavodoxin oxidoreductase: Metme_2776.
(4) Enzyme N6-(dihydrolipoyl)lysine <=> Enzyme N6-(lipoyl)lysine. Reaction R07618 (Metme_4454), as in step 6 of module M00009.

## dTDP-L-Rha biosynthesis, Glc-1P => dTDP-L-Rha (module M00793, complete in this genome)
(1) D-Glucose 1-phosphate <=> dTDP-glucose. dTTP + D-Glucose 1-phosphate <=> Diphosphate + dTDP-glucose (R02328, EC 2.7.7.24). Catalysed by glucose-1-phosphate thymidylyltransferase: Metme_2657.
(2) dTDP-glucose <=> dTDP-4-oxo-6-deoxy-D-glucose. dTDP-glucose <=> dTDP-4-oxo-6-deoxy-D-glucose + H2O (R06513, EC 4.2.1.46). Catalysed by dTDP-glucose 4,6-dehydratase: Metme_2659.
(3) dTDP-4-oxo-6-deoxy-D-glucose <=> dTDP-4-dehydro-beta-L-rhamnose (R06514, EC 5.1.3.13). Catalysed by dTDP-4-dehydrorhamnose 3,5-epimerase: Metme_2656.
(4) dTDP-4-dehydro-beta-L-rhamnose <=> dTDP-L-rhamnose. dTDP-L-rhamnose + NADP+ <=> dTDP-4-dehydro-beta-L-rhamnose + NADPH + H+ (R02777, EC 1.1.1.133). Catalysed by dTDP-4-dehydrorhamnose reductase: Metme_2658.

## Glycogen biosynthesis, glucose-1P => glycogen/starch (module M00854, complete in this genome)
(1) D-Glucose 1-phosphate <=> UDP-glucose. Reaction R00289 (Metme_0633), as in step 3 of module M00549.
(2) UDP-glucose <=> Amylose. Reaction R00292. No gene is listed for this step.
(3) From the substrate of step 1: D-Glucose 1-phosphate <=> ADP-glucose. ATP + D-Glucose 1-phosphate <=> Diphosphate + ADP-glucose (R00948, EC 2.7.7.27). Catalysed by glucose-1-phosphate adenylyltransferase: Metme_1514.
(4) ADP-glucose <=> Amylose. ADP-glucose + Amylose <=> ADP + Amylose (R02421, EC 2.4.1.21). Catalysed by starch synthase: Metme_1512.
(5) Amylose <=> Starch (R02110, EC 2.4.1.18). Catalysed by 1,4-alpha-glucan branching enzyme: Metme_0873, Metme_1513, Metme_4409; 1,4-alpha-glucan branching enzyme: Metme_3546.

## Lipoic acid biosynthesis, plants and bacteria, octanoyl-ACP => dihydrolipoyl-E2/H (module M00881, complete in this genome)
(1) Octanoyl-[acp] <=> [Lipoyl-carrier protein E2]-N6-octanoyl-L-lysine. Octanoyl-[acp] + Lipoyl-carrier protein E2 <=> [Lipoyl-carrier protein E2]-N6-octanoyl-L-lysine + Acyl-carrier protein (R12427, EC 2.3.1.181). Catalysed by lipoyl(octanoyl) transferase: Metme_1537.
(2) [Lipoyl-carrier protein E2]-N6-octanoyl-L-lysine <=> Enzyme N6-(dihydrolipoyl)lysine. [Lipoyl-carrier protein E2]-N6-octanoyl-L-lysine + [Fe-S] cluster scaffold protein carrying a [4Fe-4S]2+ cluster + 2 S-Adenosyl-L-methionine + 2 Reduced [2Fe-2S] ferredoxin + 8 H+ <=> Enzyme N6-(dihydrolipoyl)lysine + [Fe-S] cluster scaffold protein + 2 Hydrogen sulfide + 4 Fe2+ + 2 L-Methionine + 2 5'-Deoxyadenosine + 2 Oxidized [2Fe-2S] ferredoxin (R12423, EC 2.8.1.8). Catalysed by lipoyl synthase: Metme_1538.
(3) From the substrate of step 1: Octanoyl-[acp] <=> [Glycine cleavage system H]-N6-octanoyl-L-lysine. Octanoyl-[acp] + Glycine cleavage system H <=> [Glycine cleavage system H]-N6-octanoyl-L-lysine + Acyl-carrier protein (R12428, EC 2.3.1.181). Catalysed by lipoyl(octanoyl) transferase: Metme_1537.
(4) [Glycine cleavage system H]-N6-octanoyl-L-lysine <=> Dihydrolipoylprotein. [Glycine cleavage system H]-N6-octanoyl-L-lysine + [Fe-S] cluster scaffold protein carrying a [4Fe-4S]2+ cluster + 2 S-Adenosyl-L-methionine + 2 Reduced [2Fe-2S] ferredoxin + 8 H+ <=> Dihydrolipoylprotein + [Fe-S] cluster scaffold protein + 2 Hydrogen sulfide + 4 Fe2+ + 2 L-Methionine + 2 5'-Deoxyadenosine + 2 Oxidized [2Fe-2S] ferredoxin (R12424, EC 2.8.1.8). Catalysed by lipoyl synthase: Metme_1538.

## UDP-MurNAc biosynthesis, anhMurNAc => UDP-MurNAc (module M00996, complete in this genome)
(1) 1,6-Anhydro-N-acetyl-beta-muramate <=> N-Acetylmuramic acid 6-phosphate. ATP + 1,6-Anhydro-N-acetyl-beta-muramate + H2O <=> ADP + N-Acetylmuramic acid 6-phosphate (R12755, EC 2.7.1.170). Catalysed by anhydro-N-acetylmuramic acid kinase: Metme_0792.
(2) N-Acetylmuramic acid 6-phosphate <=> N-Acetylmuramate. N-Acetylmuramic acid 6-phosphate + H2O <=> N-Acetylmuramate + Orthophosphate (R11785, EC 3.1.3.105). Catalysed by N-acetyl-D-muramate 6-phosphate phosphatase: Metme_2963.
(3) N-Acetylmuramate <=> N-Acetylmuramic acid alpha-1-phosphate. N-Acetylmuramate + ATP <=> N-Acetylmuramic acid alpha-1-phosphate + ADP (R11024, EC 2.7.1.221). Catalysed by N-acetylmuramate 1-kinase: Metme_0930.
(4) N-Acetylmuramic acid alpha-1-phosphate <=> UDP-N-acetylmuramate. N-Acetylmuramic acid alpha-1-phosphate + UTP <=> UDP-N-acetylmuramate + Diphosphate (R11025, EC 2.7.7.99). Catalysed by N-acetyl-alpha-D-muramate 1-phosphate uridylyltransferase: Metme_0931.

## Serine biosynthesis, glycerate-3P => serine (module M00020, complete in this genome)
(1) 3-Phospho-D-glycerate <=> 3-Phosphonooxypyruvate. 3-Phospho-D-glycerate + NAD+ <=> 3-Phosphonooxypyruvate + NADH + H+ (R01513, EC 1.1.1.95). Catalysed by D-3-phosphoglycerate dehydrogenase / 2-oxoglutarate reductase: Metme_1484.
(2) 3-Phosphonooxypyruvate <=> O-Phospho-L-serine. O-Phospho-L-serine + 2-Oxoglutarate <=> 3-Phosphonooxypyruvate + L-Glutamate (R04173, EC 2.6.1.52). Catalysed by phosphoserine aminotransferase: Metme_1877, Metme_3984.
(3) O-Phospho-L-serine <=> L-Serine. O-Phospho-L-serine + H2O <=> L-Serine + Orthophosphate (R00582, EC 3.1.3.3). Catalysed by phosphoserine phosphatase: Metme_1485.

## Proline biosynthesis, glutamate => proline (module M00015, complete in this genome)
(1) L-Glutamate <=> L-Glutamyl 5-phosphate. ATP + L-Glutamate <=> ADP + L-Glutamyl 5-phosphate (R00239, EC 2.7.2.11). Catalysed by glutamate 5-kinase: Metme_3335.
(2) L-Glutamyl 5-phosphate <=> L-Glutamate 5-semialdehyde. L-Glutamate 5-semialdehyde + Orthophosphate + NADP+ <=> L-Glutamyl 5-phosphate + NADPH + H+ (R03313, EC 1.2.1.41). Catalysed by glutamate-5-semialdehyde dehydrogenase: Metme_1612, Metme_4608.
(3) L-Glutamate 5-semialdehyde <=> (S)-1-Pyrroline-5-carboxylate. L-Glutamate 5-semialdehyde <=> (S)-1-Pyrroline-5-carboxylate + H2O (R03314). Non-enzymatic.
(4) (S)-1-Pyrroline-5-carboxylate <=> L-Proline. L-Proline + NADP+ <=> (S)-1-Pyrroline-5-carboxylate + NADPH + H+ (R01251, EC 1.5.1.2). Catalysed by pyrroline-5-carboxylate reductase: Metme_3329.

## Pentose phosphate pathway, archaea, fructose-6P => ribose-5P (module M00580, complete in this genome)
(1) D-Fructose 6-phosphate <=> D-arabino-Hex-3-ulose 6-phosphate. D-arabino-Hex-3-ulose 6-phosphate <=> D-Fructose 6-phosphate (R05339, EC 5.3.1.27). Catalysed by 6-phospho-3-hexuloisomerase: Metme_4079.
(2) D-arabino-Hex-3-ulose 6-phosphate <=> D-Ribulose 5-phosphate. D-Ribulose 5-phosphate + Formaldehyde <=> D-arabino-Hex-3-ulose 6-phosphate (R05338, EC 4.1.2.43). Catalysed by 3-hexulose-6-phosphate synthase: Metme_0742, Metme_4080.
(3) D-Ribulose 5-phosphate <=> D-Ribose 5-phosphate. Reaction R01056 (Metme_1134, Metme_2563), as in step 5 of module M00004.

## Methane oxidation, methanotroph, methane => formaldehyde (module M00174, complete in this genome)
(1) Methane <=> Methanol. Methane + Oxygen + NADH + H+ <=> Methanol + NAD+ + H2O (R01142, EC 1.14.13.25). Catalysed by methane monooxygenase component A alpha chain: Metme_1649; methane monooxygenase component A beta chain: Metme_1650; methane monooxygenase component A gamma chain: Metme_1652; methane monooxygenase regulatory protein B: Metme_1651; methane monooxygenase component C: Metme_1654; methane monooxygenase component D: Metme_1653. Alternatively: Methane + Hydroquinone + Oxygen <=> Methanol + Quinone + H2O (R09518, EC 1.14.18.3). Catalysed by methane monooxygenase subunit A: Metme_0304; methane/ammonia monooxygenase subunit B: Metme_0305; methane/ammonia monooxygenase subunit C: Metme_0303.
(2) Methanol <=> Formaldehyde. Methanol + 2 Ferricytochrome cL <=> Formaldehyde + 2 Ferrocytochrome cL + 2 H+ (R01146, EC 1.1.2.10, 1.1.2.7). Catalysed by methanol dehydrogenase (cytochrome c) subunit 1: Metme_4317; methanol dehydrogenase (cytochrome c) subunit 2: Metme_4320; lanthanide-dependent methanol dehydrogenase: Metme_1518.

## Phosphatidylethanolamine (PE) biosynthesis, PA => PS => PE (module M00093, complete in this genome)
(1) Phosphatidate <=> CDP-diacylglycerol. CTP + Phosphatidate <=> Diphosphate + CDP-diacylglycerol (R01799, EC 2.7.7.41). Catalysed by phosphatidate cytidylyltransferase: Metme_1639.
(2) CDP-diacylglycerol <=> Phosphatidylserine. CDP-diacylglycerol + L-Serine <=> CMP + Phosphatidylserine (R01800, EC 2.7.8.8). Catalysed by CDP-diacylglycerol---serine O-phosphatidyltransferase: Metme_0946.
(3) Phosphatidylserine <=> Phosphatidylethanolamine. Phosphatidylserine <=> Phosphatidylethanolamine + CO2 (R02055, EC 4.1.1.65). Catalysed by phosphatidylserine decarboxylase: Metme_3937.

## Arginine biosynthesis, ornithine => arginine (module M00844, complete in this genome)
(1) Carbamoyl phosphate + L-Ornithine <=> L-Citrulline. Carbamoyl phosphate + L-Ornithine <=> Orthophosphate + L-Citrulline (R01398, EC 2.1.3.3). Catalysed by ornithine carbamoyltransferase: Metme_2557.
(2) L-Citrulline + L-Aspartate <=> N-(L-Arginino)succinate. ATP + L-Citrulline + L-Aspartate <=> AMP + Diphosphate + N-(L-Arginino)succinate (R01954, EC 6.3.4.5). Catalysed by argininosuccinate synthase: Metme_3720.
(3) N-(L-Arginino)succinate <=> L-Arginine + Fumarate. N-(L-Arginino)succinate <=> Fumarate + L-Arginine (R01086, EC 4.3.2.1). Catalysed by argininosuccinate lyase: Metme_3711.

## Cysteine biosynthesis, serine => cysteine (module M00021, complete in this genome)
(1) L-Serine <=> O-Acetyl-L-serine. L-Serine + Acetyl-CoA <=> O-Acetyl-L-serine + CoA (R00586, EC 2.3.1.30). Catalysed by serine O-acetyltransferase: Metme_3106, Metme_3918.
(2) O-Acetyl-L-serine + Hydrogen sulfide <=> L-Cysteine. O-Acetyl-L-serine + Hydrogen sulfide <=> L-Cysteine + Acetate (R00897, EC 2.5.1.47). Catalysed by cysteine synthase: Metme_2788.

## Glutathione biosynthesis, glutamate => glutathione (module M00118, complete in this genome)
(1) L-Glutamate <=> gamma-L-Glutamyl-L-cysteine. ATP + L-Glutamate + L-Cysteine <=> ADP + Orthophosphate + gamma-L-Glutamyl-L-cysteine (R00894, EC 6.3.2.2). Catalysed by glutamate---cysteine ligase: Metme_3186.
(2) gamma-L-Glutamyl-L-cysteine <=> Glutathione. ATP + gamma-L-Glutamyl-L-cysteine + Glycine <=> ADP + Orthophosphate + Glutathione (R00497, EC 6.3.2.3). Catalysed by glutathione synthase: Metme_0128.

## Phosphate acetyltransferase-acetate kinase pathway, acetyl-CoA => acetate (module M00579, complete in this genome)
(1) Acetyl-CoA <=> Acetyl phosphate. Acetyl-CoA + Orthophosphate <=> CoA + Acetyl phosphate (R00230, EC 2.3.1.8). Catalysed by phosphate acetyltransferase: Metme_2766.
(2) Acetyl phosphate <=> Acetate. ATP + Acetate <=> ADP + Acetyl phosphate (R00315, EC 2.7.2.1). Catalysed by acetate kinase: Metme_2768.

## Proline degradation, proline => glutamate (module M00970, complete in this genome)
(1) L-Proline <=> (S)-1-Pyrroline-5-carboxylate. L-Proline + Quinone <=> (S)-1-Pyrroline-5-carboxylate + Hydroquinone (R01253, EC 1.5.5.2). Catalysed by RHH-type transcriptional regulator, proline utilization regulon repressor / proline dehydrogenase / delta 1-pyrroline-5-carboxylate dehydrogenase: Metme_4105.
(2) (S)-1-Pyrroline-5-carboxylate <=> L-Glutamate 5-semialdehyde. L-Glutamate 5-semialdehyde <=> (S)-1-Pyrroline-5-carboxylate + H2O (R03314). Non-enzymatic.
(3) L-Glutamate 5-semialdehyde <=> L-Glutamate. L-Glutamate 5-semialdehyde + NADP+ + H2O <=> L-Glutamate + NADPH + H+ (R13148, EC 1.2.1.88). Catalysed by RHH-type transcriptional regulator, proline utilization regulon repressor / proline dehydrogenase / delta 1-pyrroline-5-carboxylate dehydrogenase: Metme_4105.

## UDP-GlcA/GalA biosynthesis, UDP-Glc => UDP-GlcA => UDP-GalA (module M00999, complete in this genome)
(1) UDP-glucose <=> UDP-glucuronate. UDP-glucose + H2O + 2 NAD+ <=> UDP-glucuronate + 2 NADH + 2 H+ (R00286, EC 1.1.1.22). Catalysed by UDPglucose 6-dehydrogenase: Metme_0200.
(2) UDP-glucuronate <=> UDP-D-galacturonate (R01385, EC 5.1.3.6). Catalysed by UDP-glucuronate 4-epimerase: Metme_1267.

## Reductive citrate cycle (Arnon-Buchanan cycle) (module M00173, partly present)
(1) Acetyl-CoA <=> Pyruvate. Reaction R01196 (Metme_2776), as in the alternative to steps 1-3 of module M00307. Alternatively: Reaction R10866 (Metme_2776), as in the alternative to steps 1-3 of module M00307.
(2) Pyruvate <=> Phosphoenolpyruvate. ATP + Pyruvate + H2O <=> AMP + Phosphoenolpyruvate + Orthophosphate (R00199, EC 2.7.9.2). Catalysed by pyruvate, water dikinase: Metme_3072. Alternatively: ATP + Pyruvate + Orthophosphate <=> AMP + Phosphoenolpyruvate + Diphosphate (R00206, EC 2.7.9.1). Catalysed by pyruvate, orthophosphate dikinase: Metme_2200.
(3) Phosphoenolpyruvate <=> Oxaloacetate. Orthophosphate + Oxaloacetate <=> H2O + Phosphoenolpyruvate + CO2 (R00345, EC 4.1.1.31). Catalysed by phosphoenolpyruvate carboxylase: Metme_3258.
(4) Oxaloacetate <=> (S)-Malate. Reaction R00342 (Metme_2714), as in step 10 of module M00009.
(5) (S)-Malate <=> Fumarate. Reaction R01082 (Metme_4526), as in step 9 of module M00009.
(6) Fumarate <=> Succinate. Reaction R02164 (Metme_2141, Metme_2142, Metme_2139, Metme_2140), as in step 8 of module M00009.
(7) Succinate <=> Succinyl-CoA. Reaction R00405 (Metme_0541, Metme_0542), as in step 7 of module M00009.
(8) Succinyl-CoA <=> 2-Oxoglutarate. Reaction R01197. No gene is listed for this step.
(9) 2-Oxoglutarate <=> Isocitrate. Reaction R00267 (Metme_4271), as in step 3 of module M00009.
(10) Isocitrate <=> cis-Aconitate. Reaction R01900 (Metme_2548), as in step 2 of module M00009.
(11) cis-Aconitate <=> Citrate. Reaction R01325 (Metme_2548), as in step 2 of module M00009.
(12) Citrate <=> (3S)-Citryl-CoA. Reaction R01322. No gene is listed for this step.
(13) (3S)-Citryl-CoA <=> Oxaloacetate + Acetyl-CoA. Reaction R00354. No gene is listed for this step.

## Reductive pentose phosphate cycle (Calvin cycle) (module M00165, partly present)
(1) CO2 + D-Ribulose 1,5-bisphosphate <=> 3-Phospho-D-glycerate. Reaction R00024. No gene is listed for this step.
(2) 3-Phospho-D-glycerate <=> 3-Phospho-D-glyceroyl phosphate. Reaction R01512 (Metme_0826), as in step 3 of module M00002.
(3) 3-Phospho-D-glyceroyl phosphate <=> D-Glyceraldehyde 3-phosphate. Reaction R01061 (Metme_0765, Metme_3735), as in step 2 of module M00002.
(4) D-Glyceraldehyde 3-phosphate <=> Glycerone phosphate. Reaction R01015 (Metme_3290), as in step 1 of module M00002.
(5) D-Glyceraldehyde 3-phosphate + Glycerone phosphate <=> D-Fructose 1,6-bisphosphate. D-Fructose 1,6-bisphosphate <=> Glycerone phosphate + D-Glyceraldehyde 3-phosphate (R01068, EC 4.1.2.13). Catalysed by fructose-bisphosphate aldolase, class II: Metme_0470, Metme_4075.
(6) D-Fructose 1,6-bisphosphate <=> D-Fructose 6-phosphate. D-Fructose 1,6-bisphosphate + H2O <=> D-Fructose 6-phosphate + Orthophosphate (R00762, EC 3.1.3.11). Catalysed by fructose-1,6-bisphosphatase I: Metme_1305.
(7) D-Fructose 6-phosphate + D-Glyceraldehyde 3-phosphate <=> D-Erythrose 4-phosphate + D-Xylulose 5-phosphate. Reaction R01067 (Metme_0743, Metme_4078), as in step 8 of module M00004.
(8) D-Erythrose 4-phosphate + Glycerone phosphate <=> Sedoheptulose 1,7-bisphosphate. Sedoheptulose 1,7-bisphosphate <=> Glycerone phosphate + D-Erythrose 4-phosphate (R01829, EC 4.1.2.13). Catalysed by fructose-bisphosphate aldolase, class II: Metme_0470, Metme_4075.
(9) From the product of step 7: D-Erythrose 4-phosphate + D-Fructose 6-phosphate <=> Sedoheptulose 7-phosphate + D-Glyceraldehyde 3-phosphate. Reaction R08575 (Metme_4076), as in step 7 of module M00004.
(10) From the product of step 8: Sedoheptulose 1,7-bisphosphate <=> Sedoheptulose 7-phosphate. Reaction R01845. No gene is listed for this step.
(11) Sedoheptulose 7-phosphate + D-Glyceraldehyde 3-phosphate <=> D-Ribose 5-phosphate + D-Xylulose 5-phosphate. Reaction R01641 (Metme_0743, Metme_4078), as in step 6 of module M00004.
(12) D-Ribose 5-phosphate <=> D-Ribulose 5-phosphate. Reaction R01056 (Metme_1134, Metme_2563), as in step 5 of module M00004.
(13) From the product of step 11: D-Xylulose 5-phosphate <=> D-Ribulose 5-phosphate. Reaction R01529 (Metme_2926), as in step 4 of module M00004.
(14) D-Ribulose 5-phosphate <=> D-Ribulose 1,5-bisphosphate. Reaction R01523. No gene is listed for this step.

## Riboflavin biosynthesis, plants and bacteria, GTP => riboflavin/FMN/FAD (module M00125, partly present)
(1) GTP <=> 2,5-Diamino-6-(5-phospho-D-ribosylamino)pyrimidin-4(3H)-one. GTP + 4 H2O <=> Formate + 2,5-Diamino-6-(5-phospho-D-ribosylamino)pyrimidin-4(3H)-one + 2 Orthophosphate (R00425, EC 3.5.4.25). Catalysed by GTP cyclohydrolase II: Metme_4518; 3,4-dihydroxy 2-butanone 4-phosphate synthase / GTP cyclohydrolase II: Metme_0621.
(2) 2,5-Diamino-6-(5-phospho-D-ribosylamino)pyrimidin-4(3H)-one <=> 5-Amino-6-(5'-phosphoribosylamino)uracil. 2,5-Diamino-6-(5-phospho-D-ribosylamino)pyrimidin-4(3H)-one + H2O <=> 5-Amino-6-(5'-phosphoribosylamino)uracil + Ammonia (R03459, EC 3.5.4.26). Catalysed by diaminohydroxyphosphoribosylaminopyrimidine deaminase / 5-amino-6-(5-phosphoribosylamino)uracil reductase: Metme_0619.
